One subsystem of bin_003 (David-Lee86/min-com-choc), a genome-scale metabolic model of an organism or community that the file does not name: 4 reactions and 6 genes.

1. RXN0-745
   formate + ATP + H+ => CO2 + dATP + H2O  (cytosol)
   Genes: bin_003_contig5_94393_96531_+

2. RXN0-747
   ADP + a reduced NrdH glutaredoxin-like protein => dADP + an oxidized NrdH glutaredoxin-like protein + H2O  (cytosol)
   Genes: (bin_003_contig1_21865_24003_-) or (bin_003_contig9_173854_174984_+) or (bin_003_contig9_171503_173788_+) or (bin_003_contig1_20897_21856_-)

3. ATP:nucleoside-diphosphate phosphatransferase
   ATP + dADP => ADP + dATP  (cytosol)
   Genes: bin_003_contig1_113730_114161_+

4. ADP reductase
   ADP + a reduced thioredoxin => dADP + an oxidized thioredoxin + H2O  (cytosol)
   Genes: (bin_003_contig1_21865_24003_-) or (bin_003_contig9_173854_174984_+) or (bin_003_contig9_171503_173788_+) or (bin_003_contig1_20897_21856_-)

Subsystem: adenosine deoxyribonucleotides de novo biosynthesis II